Aromatic Compound degradation in an organism or community that the file does not name
Subsystem of GCF_017165195.1 (allons42/eBiota), a genome-scale metabolic model of an organism or community that the file does not name. It holds 8 reactions and 5 genes.
The model file names no subsystems; reactions are grouped by the subsystem or pathway that their identifiers have in BiGG, VMH, KEGG or MetaCyc, so a group may be only a fragment of its pathway.

- Coenzyme A + 4 H+ + O-Succinylbenzoyl-CoA <=> Succinyl-CoA + Benzoyl-CoA in the cytosol. Benzoylsuccinyl-CoA thiolase, no gene assigned.
- 4 H+ + Succinyl-CoA + Benzoate <=> Succinate + Benzoyl-CoA in the cytosol. Succinyl:benzoate CoA transferase, encoded by WP_206382193.1.
- 4-Hydroxybenzoate + Succinyl-CoA <=> Succinate + 4 hydroxybenoyl CoA in the cytosol. Succinyl:4-hydroxybenzoate CoA transferase, encoded by WP_206382193.1.
- 6 H+ + 4 hydroxybenoyl CoA + Ferredoxin (reduced form 4:2) => H2O + Benzoyl-CoA + Ferredoxin (oxidized form 4:2) in the cytosol. 4-hydroxybenzoylCoA reducatse, encoded by WP_060042269.1 and WP_206380768.1.
- Nicotinamide adenine dinucleotide + Benzyl alcohol <=> H+ + Nicotinamide adenine dinucleotide - reduced + Benzaldehyde in the cytosol. Benzyl alcohol dehydrogenase (EC 1.1.1.90), no gene assigned.
- H2O + Nicotinamide adenine dinucleotide + Benzaldehyde => 2 H+ + Nicotinamide adenine dinucleotide - reduced + Benzoate in the cytosol. Benzaldehyde dehydrogenase (EC 1.2.1.29), encoded by WP_206381418.1.
- H2O + P-Cresol + 2 Periplasmic cytochromes c type oxidized => 2 H+ + 4-Hydroxy-benzyl alcohol + 2 Periplasmic cytochromes c type - reduced in the periplasm. P-cresol methylhydroxylase (membrane bound, enzyme), no gene assigned.
- H2O + Nicotinamide adenine dinucleotide + 4-Hydroxybenzaldehyde => 4-Hydroxybenzoate + 2 H+ + Nicotinamide adenine dinucleotide - reduced in the cytosol. VNDH 2 (EC 1.2.1.64), encoded by WP_060150909.1 or WP_206381418.1.